SRR9220797.asm1 (Gibbons-Lab/2021_microbiome_course_data): Alternate Carbon Metabolism
Organism: an organism or community that the file does not name
84 reactions and 66 genes.
The model file names no subsystems; reactions are grouped by the subsystem or pathway that their identifiers have in BiGG, VMH, KEGG or MetaCyc, so a group may be only a fragment of its pathway.

reaction | equation | compartment | EC | gene rule | PMID
12PPDt: S-Propane-1,2-diol facilitated transport | (S)-Propane-1,2-diol [extracellular space] <-> (S)-Propane-1,2-diol [cytosol] | several | - | k141_14_122 | -
LCARS: Lacaldehyde reductase (S-propane-1,2-diol forming) | H+ + L-Lactaldehyde + NADH <-> (S)-Propane-1,2-diol + NAD+ | cytosol | 1.1.1.77 | k141_21_153 or k141_21_486 or k141_21_494 or k141_28_247 | -
ACNML: N-Acetylneuraminate lyase | N-Acetylneuraminate -> N-Acetyl-D-mannosamine + Pyruvate | cytosol | 4.1.3.3 | - | -
AMANK: N-acetyl-D-mannosamine kinase | N-Acetyl-D-mannosamine + ATP -> N-Acetyl-D-mannosamine 6-phosphate + ADP + H+ | cytosol | 2.7.1.60 | k141_28_280 | -
AMANAPEr: N-acetylmannosamine 6-phosphate epimerase | N-Acetyl-D-mannosamine 6-phosphate <-> N-Acetyl-D-glucosamine 6-phosphate | cytosol | 5.1.3.9 | - | -
AGDC: N-acetylglucosamine-6-phosphate deacetylase | N-Acetyl-D-glucosamine 6-phosphate + H2O -> Acetate + D-Glucosamine 6-phosphate | cytosol | 3.5.1.25 | k141_0_38 | -
ADNUC: Adenosine hydrolase | Adenosine + H2O -> Adenine + D-Ribose | cytosol | 3.2.2.1, 3.2.2.7, 3.2.2.8 | k141_21_485 or k141_6_1 | -
RBK: Ribokinase | ATP + D-Ribose -> ADP + H+ + Alpha-D-Ribose 5-phosphate | cytosol | 2.7.1.15 | k141_26_1 | -
PPM: Phosphopentomutase | Alpha-D-Ribose 1-phosphate <-> Alpha-D-Ribose 5-phosphate | cytosol | 5.4.2.2, 5.4.2.7 | k141_28_201 or k141_8_3 | -
R5PP: Ribose 5-phosphate phosphatase | H2O + Alpha-D-Ribose 5-phosphate -> Phosphate + D-Ribose | cytosol | - | k141_19_107 or k141_19_24 | -
ALCD1: Alcohol dehydrogenase (methanol) | Methanol + NAD+ <-> Formaldehyde + H+ + NADH | cytosol | 1.1.1.244 | k141_21_153 or k141_21_494 or k141_28_247 | -
ALCD19: Alcohol dehydrogenase (glycerol) | D-Glyceraldehyde + H+ + NADH <-> Glycerol + NAD+ | cytosol | 1.1.1.21, 1.1.1.72 | k141_21_153 or k141_21_486 or k141_28_157 or k141_28_247 | -
ALCD4: Alcohol dehydrogenase (butanol) | Butanol + NAD+ <-> Butanal + H+ + NADH | cytosol | 1.1.1.- | k141_28_157 or k141_28_247 | -
ALDD4: Aldehyde dehydrogenase (butanal, NAD) | Butanal + H2O + NAD+ -> Butyrate (n-C4:0) + 2 H+ + NADH | cytosol | - | - | -
ARAI: L-arabinose isomerase | L-Arabinose <-> L-Ribulose | cytosol | 5.3.1.4, 5.3.1.5 | k141_14_2 | -
RBK_L1: L-ribulokinase (L-ribulose) | ATP + L-Ribulose -> ADP + H+ + L-Ribulose 5-phosphate | cytosol | 2.7.1.16 | k141_14_4 | -
RBP4E: L-ribulose-phosphate 4-epimerase | L-Ribulose 5-phosphate <-> D-Xylulose 5-phosphate | cytosol | 5.1.3.4 | k141_14_3 or k141_21_84 | -
ASCBPL: L-ascorbate 6-phosphate lactonase | L-ascorbate-6-phosphate + H2O -> 3-keto-L-gulonate-6-phosphate + H+ | cytosol | 3.1.1.- | - | -
KG6PDC: 3-keto-L-gulonate 6-phosphate decarboxylase | 3-keto-L-gulonate-6-phosphate + H+ -> CO2 + L-Xylulose 5-phosphate | cytosol | 4.1.1.85 | - | -
X5PL3E: L-xylulose 5-phosphate 3-epimerase | L-Xylulose 5-phosphate -> L-Ribulose 5-phosphate | cytosol | 5.-.-.-, 5.1.3.22 | k141_7_2 | -
CDGUNPD: 3,5-cyclic-nucleotide phosphodiesterase | Cyclic diguanosine monophosphate + H2O -> 5-Phosphoguanylyl(3->5)guanosine + H+ | cytosol | - | k141_21_432 or k141_28_246 or k141_8_105 | -
CYTDH: Cytidine hydrolase | Cytidine + H2O -> Cytosine + D-Ribose | cytosol | 3.2.2.3, 3.2.2.8 | k141_21_485 or k141_6_1 | -
DDGLK: 2-dehydro-3-deoxygluconokinase | 2-Dehydro-3-deoxy-D-gluconate + ATP -> 2-Dehydro-3-deoxy-D-gluconate 6-phosphate + ADP + H+ | cytosol | 2.7.1.178, 2.7.1.45 | k141_20_96 | -
DRBK: Deoxyribokinase | ATP + Deoxyribose -> 2-Deoxy-D-ribose 5-phosphate + ADP + H+ | cytosol | 2.7.1.15 | k141_26_1 | -
DRPA: Deoxyribose-phosphate aldolase | 2-Deoxy-D-ribose 5-phosphate -> Acetaldehyde + Glyceraldehyde 3-phosphate | cytosol | 4.1.2.4 | - | -
F1PP: D-fructose 1-phosphate phosphatase | D-Fructose 1-phosphate + H2O -> D-Fructose + Phosphate | cytosol | - | k141_19_107 or k141_19_24 | -
HEX7: Hexokinase (D-fructose:ATP) | ATP + D-Fructose -> ADP + D-Fructose 6-phosphate + H+ | cytosol | 2.7.1.1, 2.7.1.4 | k141_19_70 or k141_26_1 | -
F6PP: D-fructose 6-phosphate phosphatase | D-Fructose 6-phosphate + H2O -> D-Fructose + Phosphate | cytosol | - | k141_19_107 or k141_19_24 | -
XYLI2: Xylose isomerase | D-Glucose <-> D-Fructose | cytosol | 5.3.1.5 | k141_28_268 | -
MAN6PI: Mannose-6-phosphate isomerase | D-Mannose 6-phosphate <-> D-Fructose 6-phosphate | cytosol | 5.3.1.8 | k141_21_210 or k141_21_252 | -
FCLPA: L-fuculose 1-phosphate aldolase | L-Fuculose 1-phosphate <-> Dihydroxyacetone phosphate + L-Lactaldehyde | cytosol | 4.1.2.17 | k141_14_3 | -
ALKP: Alkaline phosphatase | Dihydroxyacetone phosphate + H2O -> Dihydroxyacetone + Phosphate | cytosol | 3.1.3.1, 3.1.3.2 | k141_0_21 | -
DHAPT: Dihydroxyacetone phosphotransferase | Dihydroxyacetone + Phosphoenolpyruvate -> Dihydroxyacetone phosphate + Pyruvate | cytosol | 2.7.1.121 | k141_28_8 | -
G3PD2: Glycerol-3-phosphate dehydrogenase (NADP) | Glycerol 3-phosphate + NADP+ <-> Dihydroxyacetone phosphate + H+ + NADPH | cytosol | 1.1.1.94 | k141_28_26 | -
LCARSyi: Lacaldehyde reductase (S-propane-1,2-diol forming) | H+ + L-Lactaldehyde + NADPH -> (S)-Propane-1,2-diol + NADP+ | cytosol | - | k141_21_153 | -
FFSD: Beta-fructofuranosidase | H2O + Sucrose 6-phosphate -> D-Fructose + D-Glucose 6-phosphate | cytosol | 3.2.1.26 | k141_20_29 | -
PGMT: Phosphoglucomutase | D-Glucose 1-phosphate <-> D-Glucose 6-phosphate | cytosol | 5.4.2.2, 5.4.2.5, 5.4.2.8 | k141_0_28 or k141_28_201 or k141_8_3 | -
G2PPpp: Glycerol 2-phosphate phosphatase (periplasmic) | Glycerol 2-phosphate + H2O -> Glycerol + Phosphate | periplasm | 3.1.3.19 | k141_0_21 | -
GALS3: A-galactosidase (melibiose) | H2O + Melibiose -> D-Galactose + D-Glucose | cytosol | 3.2.1.22 | k141_24_4 or k141_8_64 | -
GALKr: Galactokinase | ATP + D-Galactose <-> ADP + Alpha-D-Galactose 1-phosphate + H+ | cytosol | 2.7.1.6 | k141_8_34 | -
UGLT: UDPglucose--hexose-1-phosphate uridylyltransferase | Alpha-D-Galactose 1-phosphate + UDPglucose <-> D-Glucose 1-phosphate + UDPgalactose | cytosol | 2.7.7.12 | k141_8_35 | -
MLTP1: Maltodextrin phosphorylase (maltopentaose) | Maltopentaose + Phosphate <-> D-Glucose 1-phosphate + Maltotetraose | cytosol | 2.4.1.1 | k141_25_148 | -
MLTP2: Maltodextrin phosphorylase (maltohexaose) | Maltohexaose + Phosphate <-> D-Glucose 1-phosphate + Maltopentaose | cytosol | 2.4.1.1 | k141_25_148 | -
MLTP3: Maltodextrin phosphorylase (maltoheptaose) | Maltoheptaose + Phosphate <-> D-Glucose 1-phosphate + Maltohexaose | cytosol | 2.4.1.1 | k141_25_148 | -
AMALT4: Amylomaltase (maltohexaose) | Maltose + Maltohexaose -> D-Glucose + Maltoheptaose | cytosol | 2.4.1.25 | k141_0_13 or k141_28_148 | -
MLTG5: Maltodextrin glucosidase (maltoheptaose) | H2O + Maltoheptaose -> D-Glucose + Maltohexaose | cytosol | 3.2.1.20 | k141_0_14 or k141_24_9 or k141_8_64 | -
MLTG4: Maltodextrin glucosidase (maltohexaose) | H2O + Maltohexaose -> D-Glucose + Maltopentaose | cytosol | 3.2.1.20 | k141_0_14 or k141_24_9 or k141_8_64 | -
AMALT3: Amylomaltase (maltopentaose) | Maltose + Maltopentaose -> D-Glucose + Maltohexaose | cytosol | 2.4.1.25 | k141_0_13 or k141_28_148 | -
MLTG3: Maltodextrin glucosidase (maltopentaose) | H2O + Maltopentaose -> D-Glucose + Maltotetraose | cytosol | 3.2.1.20, 3.2.1.74 | k141_0_14 or k141_24_9 or k141_8_64 | -
AMALT2: Amylomaltase (maltotetraose) | Maltose + Maltotetraose -> D-Glucose + Maltopentaose | cytosol | 2.4.1.25 | k141_0_13 or k141_28_148 | -
MLTG2: Maltodextrin glucosidase (maltotetraose) | H2O + Maltotetraose -> D-Glucose + Maltotriose | cytosol | - | k141_0_14 or k141_24_9 or k141_8_64 | -
AMALT1: Amylomaltase (maltotriose) | Maltose + Maltotriose -> D-Glucose + Maltotetraose | cytosol | 2.4.1.25 | k141_0_13 or k141_28_148 | -
MLTG1: Maltodextrin glucosidase (maltotriose) | H2O + Maltotriose -> D-Glucose + Maltose | cytosol | 3.2.1.20 | k141_0_14 or k141_24_9 or k141_8_64 | -
MTI: Maltose trehalose isomerase | Trehalose <-> Maltose | cytosol | 5.4.99.16 | k141_0_6 or k141_24_9 | -
UDPG4E: UDPglucose 4-epimerase | UDPglucose <-> UDPgalactose | cytosol | 5.1.3.2 | k141_26_8 or k141_28_235 | -
GLTPD: Galactitol-1-phosphate dehydrogenase | Galactitol 1-phosphate + NAD+ <-> H+ + NADH + D-Tagatose 6-phosphate | cytosol | 1.1.1.251 | k141_21_153 | -
GLYCTO4: Glycolate oxidase | 2-Demethylmenaquinone 8 + Glycolate -> 2-Demethylmenaquinol 8 + Glyoxylate | cytosol | - | - | -
HPYRI: Hydroxypyruvate isomerase | Hydroxypyruvate <-> 2-Hydroxy-3-oxopropanoate | cytosol | 5.3.1.22 | - | -
HPYRRx: Hydroxypyruvate reductase (NADH) | H+ + Hydroxypyruvate + NADH -> (R)-Glycerate + NAD+ | cytosol | 1.1.1.26, 1.1.1.29, 1.1.1.81 | k141_20_75 or k141_20_80 or k141_28_145 | -
INOSTO: Myo-Inositol:oxygen oxidoreductase | Myo-Inositol + O2 <-> D-Glucuronate + H2O + H+ | cytosol | 1.13.99.1 | - | -
LACZ: B-galactosidase | H2O + Lactose -> D-Galactose + D-Glucose | cytosol | 3.2.1.108, 3.2.1.23 | k141_0_36 or k141_10_27 or k141_10_41 or k141_15_18 or k141_21_536 | -
LACZpp: B-galactosidase | H2O + Lactose -> D-Galactose + D-Glucose | periplasm | 3.2.1.108, 3.2.1.23 | k141_10_37 | -
MALDDH: Malate decarboxylating oxidoreductase (decarboxylating) | D-Malate + NAD+ -> CO2 + NADH + Pyruvate | cytosol | 1.1.1.83 | k141_8_43 | -
MCITD: 2-methylcitrate dehydratase | 2-Methylcitrate -> Cis-2-Methylaconitate + H2O | cytosol | 4.2.1.79 | - | -
MICITDr: 2-methylisocitrate dehydratase | Cis-2-Methylaconitate + H2O <-> Methylisocitrate | cytosol | 4.2.1.99 | k141_20_138 | -
MMCD: Methylmalonyl-CoA decarboxylase | H+ + (S)-Methylmalonyl-CoA -> CO2 + Propanoyl-CoA | cytosol | 4.1.1.41, 4.1.1.9 | k141_28_94 | -
PTA2: Phosphate acetyltransferase | Phosphate + Propanoyl-CoA -> CoA + Propanoyl phosphate | cytosol | 2.3.1.222, 2.3.1.8 | k141_21_282 | -
PPAKr: Propionate kinase | ADP + Propanoyl phosphate <-> ATP + Propionate (n-C3:0) | cytosol | 2.7.2.15 | k141_21_281 | -
OBTFL: 2-Oxobutanoate formate lyase | 2-Oxobutanoate + CoA -> Formate + Propanoyl-CoA | cytosol | 2.3.1.54 | k141_19_103 or (k141_19_102 and k141_19_103) | -
FORCT: Formyl-CoA Transferase | Formyl-CoA(4-) + Oxalate <-> Formate + Oxalyl-CoA | cytosol | 2.8.3.16 | k141_14_88 | -
OXCDC: Oxalyl-CoA decarboxylase | H+ + Oxalyl-CoA -> CO2 + Formyl-CoA(4-) | cytosol | 4.1.1.8 | k141_14_90 | -
PMANM: Phosphomannomutase | D-Mannose 1-phosphate <-> D-Mannose 6-phosphate | cytosol | 5.4.2.8 | k141_21_252 or k141_28_201 or k141_8_3 | -
MN6PP: Mannose 6-phosphate phosphatase | H2O + D-Mannose 6-phosphate -> D-Mannose + Phosphate | cytosol | - | k141_19_107 | -
PPDOy: Propane-1,2-diol:NADP+ 1-oxidoreductase | H+ + D-Lactaldehyde + NADPH -> (R)-Propane-1,2-diol + NADP+ | cytosol | 1.1.1 | k141_21_153 or k141_8_107 | -
R5PPpp: Ribose 5-phosphate phosphatase | H2O + Alpha-D-Ribose 5-phosphate -> Phosphate + D-Ribose | periplasm | - | k141_0_21 | -
RU5PP: Ribulose-5-Phosphate Phosphatase | H2O + D-Ribulose 5-phosphate -> Phosphate + D-Ribulose | cytosol | - | k141_19_24 | -
SUCR: Sucrose hydrolyzing enzyme | H2O + Sucrose -> D-Fructose + D-Glucose | cytosol | 2.4.1.10, 2.4.1.4, 2.4.1.9, 3.2.1.10, 3.2.1.20, 3.2.1.26, 3.2.1.48 | k141_20_29 or k141_24_9 | -
TRE6PH: Trehalose-6-phosphate hydrolase | H2O + Alpha,alpha'-Trehalose 6-phosphate -> D-Glucose 6-phosphate + D-Glucose | cytosol | 3.2.1.122, 3.2.1.93 | k141_24_9 | -
URIH: Uridine hydrolase | H2O + Uridine -> D-Ribose + Uracil | cytosol | 3.2.2.3 | k141_21_485 or k141_6_1 | -
XYLI1: Xylose isomerase | D-Xylose <-> D-Xylulose | cytosol | 5.3.1.5 | k141_28_268 | -
XYLK: Xylulokinase | ATP + D-Xylulose -> ADP + H+ + D-Xylulose 5-phosphate | cytosol | 2.7.1.17 | k141_14_4 or k141_28_279 | -
5DKGR: 5-keto-D-gluconate 5-reductase | D-Gluconate + NAD+ <-> 5-Dehydro-D-gluconate + H+ + NADH | cytosol | - | - | -
GNK: Gluconokinase | ATP + D-Gluconate -> 6-Phospho-D-gluconate + ADP + H+ | cytosol | 2.7.1.12 | k141_14_4 or k141_28_36 | -
GNP: Phosphogluconate phosphatase | 6-Phospho-D-gluconate + H2O -> D-Gluconate + Phosphate | cytosol | - | k141_0_28 | -